di-trans,poly-cis-undecaprenyl phosphate biosynthesis in an organism or community that the file does not name
Subsystem of GCA_900447045.1 (dienerlab/2026_strain_course), a genome-scale metabolic model of an organism or community that the file does not name. It holds 10 reactions and 2 genes.

1. (2E,6E)-farnesyl-diphosphate:isopentenyl-diphosphate cistransferase (adding 8 isopentenyl units) (rxn04308_c0), EC 2.5.1.31
   7 Isopentenyldiphosphate + trans,trans,cis-Geranylgeranyl diphosphate → 7 PPi + 7 H+ + Bactoprenyl diphosphate  (cytosol)
   Genes: UAWH01000016_1_55

2. Undecaprenyl-diphosphate phosphohydrolase (rxn03901_c0), EC 3.6.1.27
   H2O + Bactoprenyl diphosphate → Phosphate + 2 H+ + Undecaprenylphosphate  (cytosol)
   Genes: UAWH01000005_1_753

3. Undecaprenyl diphosphate synthase (rxn09345_c0), EC 2.5.1.31
   8 Isopentenyldiphosphate + Farnesyldiphosphate → 8 PPi + 8 H+ + Bactoprenyl diphosphate  (cytosol)
   Genes: UAWH01000016_1_55

4. trans,trans,cis-geranylgeranyl-diphosphate:isopentenyl-diphosphate (rxn33834_c0), EC 2.5.1.31
   H+ + Isopentenyldiphosphate + trans,trans,cis-Geranylgeranyl diphosphate → PPi + ditrans,dicis-Pentaprenyl diphosphate  (cytosol)
   Genes: UAWH01000016_1_55

5. ditrans,dicis-pentaprenyl-diphosphate:isopentenyl-diphosphate (rxn33576_c0), EC 2.5.1.31
   Isopentenyldiphosphate + ditrans,dicis-Pentaprenyl diphosphate → PPi + H+ + ditrans,tricis-Hexaprenyl diphosphate  (cytosol)
   Genes: UAWH01000016_1_55

6. ditrans,tricis-hexaprenyl-diphosphate:isopentenyl-diphosphate (rxn33320_c0), EC 2.5.1.31
   Isopentenyldiphosphate + ditrans,tricis-Hexaprenyl diphosphate → PPi + H+ + ditrans,tetracis-Heptaprenyl diphosphate  (cytosol)
   Genes: UAWH01000016_1_55

7. ditrans,tetracis-heptaprenyl-diphosphate:isopentenyl-diphosphate (rxn33047_c0), EC 2.5.1.31
   Isopentenyldiphosphate + ditrans,tetracis-Heptaprenyl diphosphate → PPi + H+ + ditrans,pentacis-Octaprenyl diphosphate  (cytosol)
   Genes: UAWH01000016_1_55

8. ditrans,pentacis-octaprenyl-diphosphate:isopentenyl-diphosphate (rxn32808_c0), EC 2.5.1.31
   Isopentenyldiphosphate + ditrans,pentacis-Octaprenyl diphosphate → PPi + H+ + ditrans,hexacis-Nonaprenyl diphosphate  (cytosol)
   Genes: UAWH01000016_1_55

9. ditrans,hexacis-nonaprenyl-diphosphate:isopentenyl-diphosphate (rxn32623_c0), EC 2.5.1.31
   Isopentenyldiphosphate + ditrans,hexacis-Nonaprenyl diphosphate → PPi + 3 H+ + all trans Decaprenyl diphosphate  (cytosol)
   Genes: UAWH01000016_1_55

10. Di-trans-poly-cis-decaprenylcistransferase (rxn33674_c0), EC 2.5.1.31
   Isopentenyldiphosphate + all trans Decaprenyl diphosphate → PPi + H+ + Bactoprenyl diphosphate  (cytosol)
   Genes: UAWH01000016_1_55